Path2Models BMID000000140412: Benzoate degradation
Organism: Escherichia coli O7:K1 (strain IAI39 / ExPEC)
9 reactions and 18 genes.
The model assigns no subsystems; reactions are grouped by the KEGG pathway of their KEGG reaction, so a group may be only a fragment of its pathway. Arrows are two-way because the pipeline did not curate directions.

1. (S)-3-Hydroxybutanoyl-CoA hydro-lyase, EC 4.2.1.-, 4.2.1.116, 4.2.1.17, 4.2.1.55
   H2O + crotonoyl-CoA(4-) ⇌ (S)-3-hydroxybutanoyl-CoA(4-)  (intracellular)
   Genes: ECIAI39_2493 or ECIAI39_3149

2. (S)-3-Hydroxybutanoyl-CoA:NADP+ oxidoreductase, EC 1.1.1.157, 1.1.1.35
   H(+) + acetoacetyl-CoA(4-) + NADPH ⇌ (S)-3-hydroxybutanoyl-CoA(4-) + NADP(+)  (intracellular)
   Genes: ECIAI39_2493 or ECIAI39_3149

3. Acetyl-CoA:acetyl-CoA C-acetyltransferase, EC 2.3.1.16, 2.3.1.9
   CoA + acetoacetyl-CoA(4-) ⇌ 2 acetyl-CoA(4-)  (intracellular)
   Genes: ECIAI39_2362 or ECIAI39_3264

4. Succinyl-CoA:acetyl-CoA C-acyltransferase, EC 2.3.1.-, 2.3.1.16, 2.3.1.174
   CoA + 3-oxoadipyl-CoA(5-) ⇌ acetyl-CoA(4-) + succinyl-CoA(5-)  (intracellular)
   Genes: ECIAI39_2494 or ECIAI39_3150

5. acetaldehyde:NAD+ oxidoreductase (CoA-acetylating), EC 1.2.1.10
   H(+) + NADH(2-) + acetyl-CoA(4-) ⇌ CoA + acetaldehyde + NAD(+)  (intracellular)
   Genes: ECIAI39_0327 or ECIAI39_1575 or ECIAI39_2592 or MetaCyc_GJ8I_337_MONOMER or MetaCyc_GJ8I_1640_MONOMER

6. 4-hydroxy-2-oxopentanoate pyruvate-lyase (acetaldehyde-forming), EC 4.1.3.39
   pyruvate + acetaldehyde ⇌ 4-hydroxy-2-oxopentanoate  (intracellular)
   Genes: ECIAI39_0326 or MetaCyc_GJ8I_336_MONOMER

7. R02601, EC 4.2.1.-, 4.2.1.80
   H2O + 2-Hydroxy-2,4-pentadienoate ⇌ 4-hydroxy-2-oxopentanoate  (intracellular)
   Genes: ECIAI39_0328 or MetaCyc_GJ8I_338_MONOMER

8. benzene,NADH:oxygene 1,2-oxidoreductase, EC 1.14.12.3
   H(+) + NADH(2-) + benzene + dioxygen ⇌ cis-1,2-dihydrobenzene-1,2-diol + NAD(+)  (intracellular)
   Genes: ECIAI39_2741 or ECIAI39_2743

9. R03966, EC 5.3.2.-, 5.3.2.6
   (3E)-2-oxohex-3-enedioate ⇌ (3E)-2-oxohex-3-enedioate  (intracellular)
   Genes: ECIAI39_1723